# Cardiolipin Biosynthesis CL(20:2(11Z,14Z)/18:2(9Z,12Z)/22:5(7Z,10Z,13Z,16Z,19Z)/22:5(4Z,7Z,10Z,13Z,16Z)) (SMP0703648)

Organism: Rattus norvegicus
Category: Metabolite Pathway / Metabolic

## Description
Cardiolipin (CL) is an important component of the inner mitochondrial membrane where it constitutes about 20% of the total lipid composition. It is essential for the optimal function of numerous enzymes that are involved in mitochondrial energy metabolism (Wikipedia). Cardiolipin biosynthesis occurs mainly in the mitochondria, but there also exists an alternative synthesis route for CDP-diacylglycerol that takes place in the endoplasmic reticulum. This second route may supplement this pathway. All membrane-localized enzymes are coloured dark green in the image. First, dihydroxyacetone phosphate (or glycerone phosphate) from glycolysis is used by the cytosolic enzyme glycerol-3-phosphate dehydrogenase [NAD(+)] to synthesize sn-glycerol 3-phosphate. Second, the mitochondrial outer membrane enzyme glycerol-3-phosphate acyltransferase esterifies an acyl-group to the sn-1 position of sn-glycerol 3-phosphate to form 1-acyl-sn-glycerol 3-phosphate (lysophosphatidic acid or LPA). Third, the enzyme 1-acyl-sn-glycerol-3-phosphate acyltransferase converts LPA into phosphatidic acid (PA or 1,2-diacyl-sn-glycerol 3-phosphate) by esterifying an acyl-group to the sn-2 position of the glycerol backbone. PA is then transferred to the inner mitochondrial membrane to continue cardiolipin synthesis. Fourth, magnesium-dependent phosphatidate cytidylyltransferase catalyzes the conversion of PA into CDP-diacylglycerol. Fifth, CDP-diacylglycerol--glycerol-3-phosphate 3-phosphatidyltransferase synthesizes phosphatidylglycerophosphate (PGP). Sixth, phosphatidylglycerophosphatase and protein-tyrosine phosphatase dephosphorylates PGP to form phosphatidylglycerol (PG). Last, cardiolipin synthase catalyzes the synthesis of cardiolipin by transferring a phosphatidyl group from a second CDP-diacylglycerol to PG. It requires a divalent metal cation cofactor.

## References
PMID 15057822, PMID 22673903, PMID 15489334, PMID 15632090